MEint11576_SEED_model (celawson87/reverseEcology): Peptidoglycan biosynthesis
Organism: an organism or community that the file does not name
3 reactions and 2 genes.
The model file names no subsystems; reactions are grouped by the subsystem or pathway that their identifiers have in BiGG, VMH, KEGG or MetaCyc, so a group may be only a fragment of its pathway.

- ATP + NH3 + Undecaprenyl-diphospho-N-acetylmuramoyl-(N-acetylglucosamine)-L-alanyl-gamma-D-glutamyl-L-lysyl-D-alanyl-D-alanine → H+ + Phosphate + Undecaprenyl-diphospho-N-acetylmuramoyl-(N-acetylglucosamine)-L-alanyl-D-isoglutaminyl-L-lysyl-D-alanyl-D-alanine + ADP in the cytosol_0. Undecaprenyl-diphospho-N-acetylmuramoyl-(N-acetylglucosamine)- (EC 6.3.1.2), encoded by kb|g.261658.CDS.823.
- UDP-N-acetylmuramoyl-L-alanyl-D-glutamyl-6-carboxy-L-lysyl-D-alanyl- D-alanine + Undecaprenylphosphate ⇌ Undecaprenyl-diphospho-N-acetylmuramoyl-L-alanyl-D-glutamyl-meso-2-6-diaminopimeloyl-D-alanyl-D-alanine + UMP in the cytosol_0. UDPMurAc(oyl-L-Ala-D-gamma-Glu-L-Lys-D-Ala-D-Ala):undecaprenyl- (EC 2.7.8.13), encoded by kb|g.261658.CDS.10.
- UDPMurAc(oyl-L-Ala-D-gamma-Glu-L-Lys-D-Ala-D-Ala) + Undecaprenylphosphate ⇌ UMP + MurAc(oyl-L-Ala-D-gamma-Glu-L-Lys-D-Ala-D-Ala)-diphospho- undecaprenol in the cytosol_0. UDPMurAc(oyl-L-Ala-D-gamma-Glu-L-Lys-D-Ala-D-Ala):undecaprenyl- (EC 2.7.8.13), encoded by kb|g.261658.CDS.10.